One subsystem of caujManual5a (davinsaviro/21soilGEMs), a genome-scale metabolic model of an organism or community that the file does not name: 6 reactions and 11 genes.

1. L-lysine:NAD+ 6-oxidoreductase (deaminating), EC 1.4.1.18
   H2O + NAD+ + L-Lysine <-> NADH + Ammonia + H+ + L-2-Aminoadipate 6-semialdehyde  (cytoplasm)
   Genes: Cau_ji_chr_3130
   Note: Included by getKEGGModelForOrganism (using HMMs)

2. L-Phenylalanine:2-oxoglutarate aminotransferase, EC 2.6.1.1, 2.6.1.5, 2.6.1.9, 2.6.1.57
   2-Oxoglutarate + L-Phenylalanine <-> L-Glutamate + Phenylpyruvate  (cytoplasm)
   Genes: Cau_ji_chr_3032 or Cau_ji_chr_1550 or Cau_ji_chr_1097
   Note: Included by getKEGGModelForOrganism (using HMMs)

3. Phenyllactate:NAD+ oxidoreductase, EC 1.1.1.110, 1.1.1.237
   NAD+ + Phenyllactate <-> NADH + H+ + Phenylpyruvate  (cytoplasm)
   Genes: Cau_ji_chr_3179
   Note: Included by getKEGGModelForOrganism (using HMMs)

4. pseudotropine:NADP+ 3-oxidoreductase, EC 1.1.1.206
   NADP+ + Tropine <-> NADPH + H+ + Tropinone  (cytoplasm)
   Genes: Cau_ji_chr_0554 or Cau_ji_chr_2158 or Cau_ji_chr_2794 or Cau_ji_chr_3613 or Cau_ji_chr_1813
   Note: Included by getKEGGModelForOrganism (using HMMs)

5. senecionine,NADPH:oxygen oxidoreductase (N-oxide-forming), EC 1.14.13.101
   NADPH + Oxygen + H+ + Senecionine -> H2O + NADP+ + Senecionine N-oxide  (cytoplasm)
   Genes: Cau_ji_chr_1235
   Note: Included by getKEGGModelForOrganism (using HMMs)

6. (E)-cinnamoyl-CoA:(R)-phenyllactate CoA-transferase, EC 2.8.3.17
   Phenyllactate + (E)-Cinnamoyl-CoA -> trans-Cinnamate + (R)-Phenyllactyl-CoA  (cytoplasm)
   Genes: Cau_ji_chr_1235
   Note: Included by getKEGGModelForOrganism (using HMMs)

Subsystem: Tropane, piperidine and pyridine alkaloid biosynthesis